A KEGG organism pathway
Organism: Sulfitobacter sp. S190 (Prokaryotes > Bacteria > Alphaproteobacteria > Sulfitobacter)
Projected from a reference pathway through KEGG orthologs, so not all of it need apply to this organism.
Only part of this genome's gene assignments is listed here.

Reaction sequence 1 (genes listed for only part of it)
1) Pyruvate => (R)-2-Methylmalate. Reaction R07399.
2) (R)-2-Methylmalate <=> 2-Methylmaleate. (R)-2-Methylmalate <=> 2-Methylmaleate + H2O (R03896, EC 4.2.1.35). Catalysed by 3-isopropylmalate/(R)-2-methylmalate dehydratase large subunit: leuC (K3756_01250), leuC (K3756_17935); 3-isopropylmalate/(R)-2-methylmalate dehydratase small subunit: leuD (K3756_01245), leuD (K3756_17940).
3) 2-Methylmaleate <=> D-erythro-3-Methylmalate. 2-Methylmaleate + H2O <=> D-erythro-3-Methylmalate (R03898, EC 4.2.1.35). Catalysed by 3-isopropylmalate/(R)-2-methylmalate dehydratase large subunit: leuC; 3-isopropylmalate/(R)-2-methylmalate dehydratase small subunit: leuD.
4) D-erythro-3-Methylmalate <=> 2-Oxobutanoate. 2-Oxobutanoate + CO2 + NADH + H+ <=> D-erythro-3-Methylmalate + NAD+ (R00994, EC 1.1.1.85). Catalysed by 3-isopropylmalate dehydrogenase: leuB (K3756_01230).

Further reactions
Pyruvate => (S)-2-Acetolactate. (S)-2-Acetolactate + CO2 <=> 2 Pyruvate (R00226, EC 2.2.1.6). Catalysed by acetolactate synthase I/II/III large subunit: K3756_08370, K3756_09390, K3756_13200, K3756_18565; acetolactate synthase I/III small subunit: ilvN (K3756_09395).
Propanoyl-CoA + Glyoxylate <=> L-erythro-3-Methylmalyl-CoA (R00934, EC 4.1.3.24). Catalysed by malyl-CoA/(S)-citramalyl-CoA lyase: K3756_01945.
L-erythro-3-Methylmalyl-CoA <=> 2-Methylfumaryl-CoA. L-erythro-3-Methylmalyl-CoA <=> 2-Methylfumaryl-CoA + H2O (R05076, EC 4.2.1.148). Catalysed by 2-methylfumaryl-CoA hydratase: K3756_13495.
Itaconate <=> Itaconyl-CoA. ATP + Itaconate + CoA <=> ADP + Orthophosphate + Itaconyl-CoA (R02404, EC 6.2.1.5). Catalysed by succinyl-CoA synthetase alpha subunit: sucD (K3756_13525); succinyl-CoA synthetase beta subunit: sucC (K3756_13505).
(3S)-Citramalyl-CoA <=> Pyruvate. (3S)-Citramalyl-CoA <=> Acetyl-CoA + Pyruvate (R00237, EC 4.1.3.25). Catalysed by malyl-CoA/(S)-citramalyl-CoA lyase: K3756_01945.

Name of this pathway: C5-Branched dibasic acid metabolism - Sulfitobacter sp. S190
KEGG pathway susq00660
Class: Metabolism > Carbohydrate metabolism
